One subsystem of CL_bin_4_pep (JianfengLiu1/Biohydrogen_GEMs_iMeta), a genome-scale metabolic model of an organism or community that the file does not name: 7 reactions and 2 genes.
The model file names no subsystems; reactions are grouped by the subsystem or pathway that their identifiers have in BiGG, VMH, KEGG or MetaCyc, so a group may be only a fragment of its pathway.

reaction | equation | compartment | EC | gene rule | PMID
DGTP:pyruvate 2-O-phosphotransferase, cytosol | DGDP + H+ + Phosphoenolpyruvate => DGTP + Pyruvate | cytosol | 2.7.1.40 | - | -
AP3S | ADP + ATP + 4 H+ => P1,P3-Bis(5-adenosyl) triphosphate + Diphosphate | cytosol | - | CL_bin_4_GM000493 | -
TPHAP | H2O + P1,P3-Bis(5-adenosyl) triphosphate => ADP + AMP + 5 H+ | cytosol | - | - | -
GDPDPKE | ATP + GTP + 6 H+ => AMP + PppGpp | cytosol | - | CL_bin_4_GM000201 | -
PPGPPDPE | H2O + PppGpp => GTP + 7 H+ + Diphosphate | cytosol | - | CL_bin_4_GM000201 | -
R1PI | 2-Deoxy-D-ribose 1-phosphate + 2 H+ <=> 2-deoxy-alpha-D-ribose 1-phosphate | cytosol | - | - | -
ANTDR | ATP + Reduced FMN => DATP + FMN C17H19N4O9P + H2O | cytosol | - | - | -

Subsystem: Purine metabolism